Reactions with no subsystem in Ralstonia metallidurans (strain CH34 / ATCC 43123 / DSM 2839) (part 3 of 8)
Subsystem of Path2Models BMID000000140463, a genome-scale metabolic model of Ralstonia metallidurans (strain CH34 / ATCC 43123 / DSM 2839). It holds 964 reactions and 1027 genes.

reaction | equation | compartment | EC | gene rule | PMID
MNXR63540_i | 2 H2O + crocetin dialdehyde + an oxidized electron acceptor <-> 4 H(+) + AH2 + crocetin | intracellular | 1.2.99.3 | MetaCyc_GJ5G_5331_MONOMER | -
MNXR58298_i | H2O + carbon monoxide + an oxidized electron acceptor <-> CO(2) + AH2 | intracellular | 1.2.99.2 | MetaCyc_GJ5G_374_MONOMER or MetaCyc_GJ5G_375_MONOMER or MetaCyc_GJ5G_376_MONOMER | -
MNXR61909_i | crotonobetainyl-CoA + AH2 <-> gamma-butyrobetainyl-CoA + an oxidized electron acceptor | intracellular | 1.3.99.- | MetaCyc_GJ5G_1902_MONOMER | -
MNXR63868_i | 4-(trimethylammonio)butanoate + L-carnitinyl-CoA <-> (R)-carnitine + gamma-butyrobetainyl-CoA | intracellular | 2.8.3.- | MetaCyc_GJ5G_850_MONOMER or MetaCyc_GJ5G_1812_MONOMER or MetaCyc_GJ5G_1841_MONOMER or MetaCyc_GJ5G_1901_MONOMER | -
MNXR8550_i: L-carnitine hydro-lyase [4-(trimethylammonio)but-2-enoate-forming] | (R)-carnitine <-> (E)-4-(trimethylammonio)but-2-enoate + H2O | intracellular | 4.2.1.89 | MetaCyc_GJ5G_850_MONOMER or MetaCyc_GJ5G_1812_MONOMER or MetaCyc_GJ5G_1841_MONOMER or MetaCyc_GJ5G_1901_MONOMER | -
MNXR62007_i | diphosphate(3-) + AMP + L-carnitinyl-CoA <-> CoA + (R)-carnitine + ATP | intracellular | 6.2.1.- | MetaCyc_GJ5G_4903_MONOMER | -
MNXR60369_i: D-amino-acid:(acceptor) oxidoreductase (deaminating) | H2O + a D-amino acid + an oxidized electron acceptor <-> H(+) + NH4(+) + AH2 + a 2-oxocarboxylate | intracellular | 1.4.99.1 | MetaCyc_GJ5G_4888_MONOMER or MetaCyc_GJ5G_6104_MONOMER or MetaCyc_GJ5G_727_MONOMER or MetaCyc_GJ5G_770_MONOMER or MetaCyc_GJ5G_1970_MONOMER | -
MNXR61445_i | H(+) + a 2-oxocarboxylate + NADPH <-> NADP(+) + a D-2-hydroxyacid | intracellular | 1.1.1.272 | MetaCyc_GJ5G_5586_MONOMER | -
MNXR7112_i: N,N-dimethylaniline,NADPH:oxygen oxidoreductase(N-oxide-forming) | H2O + N,N-dimethylaniline N-oxide + NADP(+) <-> H(+) + dioxygen + N,N-dimethylaniline + NADPH | intracellular | 1.14.13.8 | MetaCyc_GJ5G_1632_MONOMER | -
MNXR12304_i | nicotine N(1')-oxide + H2O + NADP(+) <-> (S)-nicotine + dioxygen + NADPH | intracellular | 1.14.13.8 | MetaCyc_GJ5G_1632_MONOMER | -
RXN-13991 | a 7,8-dihydroxy-long-chain acyl-[acp]: + dioxygen + a reduced flavodoxin <-> 7-oxoheptanoyl-[acyl-carrier-protein]: + an n-alkanal + 2 H2O + an oxidized flavodoxin | intracellular | - | - | -
MNXR60398_i: n-alkanal:NADP+ 2-oxidoreductase | H(+) + a 2-alkenal + NADPH <-> an n-alkanal + NADP(+) | intracellular | 1.3.1.74 | MetaCyc_GJ5G_4017_MONOMER | -
MNXR21508_i | H(+) + an enoylglutaryl-[acp] methyl ester + NADPH <-> a glutaryl-[acp] methyl ester + NADP(+) | intracellular | 1.3.1.10 | - | -
MNXR37413_i | a 3-oxo-pimelyl-[acp] methyl ester + CO(2) + holo-[acyl-carrier protein] <-> a glutaryl-[acp] methyl ester + a malonyl-[acp] | intracellular | 2.3.1.41 | MetaCyc_GJ5G_4833_MONOMER or MetaCyc_GJ5G_4836_MONOMER or MetaCyc_GJ5G_2581_MONOMER or MetaCyc_GJ5G_2585_MONOMER | -
MNXR62388_i | a 3-oxo-glutaryl-[acp] methyl ester + CoA + CO(2) <-> a malonyl-[acp] + malonyl-CoA methyl ester | intracellular | 2.3.1.180 | - | -
MNXR36778_i | a 3-oxo-cis-vaccenoyl-[acp] + CO(2) + holo-[acyl-carrier protein] <-> a palmitoleoyl-[acp] + a malonyl-[acp] | intracellular | 2.3.1.179 | - | -
MNXR37888_i | H2O + a palmitoleoyl-[acp] <-> H(+) + holo-[acyl-carrier protein] + palmitoleate | intracellular | 3.1.2.14 | - | -
MNXR37890_i | H(+) + cis-vaccenate + holo-[acyl-carrier protein] <-> a cis-vaccenoyl-[acp] + H2O | intracellular | 3.1.2.14 | - | -
MNXR23894_i | H(+) + a cis-vaccen-2-enoyl-[acp] + NADPH <-> a cis-vaccenoyl-[acp] + NADP(+) | intracellular | - | - | -
MNXR9020_i: benzoyl-CoA,NADPH:oxygen oxidoreductase (2,3-hydroxylating) | H(+) + benzoyl-CoA + dioxygen + NADPH <-> 2,3-dihydroxy-2,3-dihydrobenzoyl-CoA(4-) + NADP(+) | intracellular | 1.14.12.21 | MetaCyc_GJ5G_1277_MONOMER | -
MNXR37353_i | H(+) + H2O + 2,3-dihydroxy-2,3-dihydrobenzoyl-CoA(4-) <-> formate + 3,4-dehydroadipyl-CoA semialdehyde | intracellular | 4.1.2.44 | MetaCyc_GJ5G_1278_MONOMER | -
MNXR62274_i | H2O + NADP(+) + 3,4-dehydroadipyl-CoA semialdehyde <-> 2 H(+) + NADPH + cis-3,4-dehydroadipyl-CoA | intracellular | 1.2.1.77 | - | -
MNXR63202_i | 2 H(+) + 2,3-didehydroadipoyl-CoA <-> cis-3,4-dehydroadipyl-CoA | intracellular | - | - | -
MNXR20824_i | H2O + GTP <-> H(+) + diphosphate(3-) + 7,8-dihydro-D-neopterin 2',3'-cyclic phosphate(1-) + formate | intracellular | 3.5.4.n2 | MetaCyc_GJ5G_1146_MONOMER or MetaCyc_GJ5G_2788_MONOMER | -
MNXR37985_i | H2O + 4-deoxy-4-formamido-α-L-arabinopyranosyl ditrans,octacis-undecaprenyl phosphate <-> 4-amino-4-deoxy-alpha-L-arabinopyranosyl ditrans,octacis-undecaprenyl phosphate + formate | intracellular | - | - | -
MNXR63857_i | 2 4-amino-4-deoxy-alpha-L-arabinopyranosyl ditrans,octacis-undecaprenyl phosphate + Kdo2-lipid A(6-) <-> (beta-L-Ara4N)2-(KDO)2-lipid A(2-) + 2 ditrans,octacis-undecaprenyl phosphate | intracellular | 2.4.2.43 | MetaCyc_GJ5G_5047_MONOMER or MetaCyc_GJ5G_5300_MONOMER | -
MNXR63867_i | UDP + 4-deoxy-4-formamido-α-L-arabinopyranosyl ditrans,octacis-undecaprenyl phosphate <-> UDP-4-deoxy-4-formamido-beta-L-arabinose + ditrans,octacis-undecaprenyl phosphate | intracellular | 2.7.8.30 | MetaCyc_GJ5G_5050_MONOMER | -
MNXR37391_i | ditrans,octacis-undecaprenyl phosphate + UDP-N-acetylmuramoyl-L-alanyl-γ-D-glutamyl-L-lysyl-D-alanine <-> N-acetylmuramoyl-L-alanyl-γ-D-glutamyl-L-lysyl- D-alanyl-diphosphoundecaprenol + UMP(2-) | intracellular | 2.7.8.13 | MetaCyc_GJ5G_4832_MONOMER or MetaCyc_GJ5G_3340_MONOMER | -
MNXR62354_i | H(+) + N-acetylmuramoyl-L-alanyl-D-glutamyl-L-lysyl-D-alanine-diphosphoundecaprenyl-N-acetylglucosamine + UDP <-> N-acetylmuramoyl-L-alanyl-γ-D-glutamyl-L-lysyl- D-alanyl-diphosphoundecaprenol + UDP-N-acetyl-alpha-D-glucosamine(2-) | intracellular | 2.4.1.227 | MetaCyc_GJ5G_3337_MONOMER | -
MNXR62270_i | H(+) + N-acetylglucosamine--N-acetylmuramyl-(pentapeptide) pyrophosphoryl-decaprenol + UDP <-> N-acetylmuramoyl-pentapeptide-diphospho-decaprenol + UDP-N-acetyl-alpha-D-glucosamine(2-) | intracellular | 2.4.1.227 | MetaCyc_GJ5G_3337_MONOMER | -
MNXR62269_i | UDP-N-acetylmuramoyl-L-alanyl-D-glutamyl-6-carboxy-L-lysyl-D-alanyl-D-alanine + trans,octacis-decaprenyl phosphate <-> N-acetylmuramoyl-pentapeptide-diphospho-decaprenol + UMP(2-) | intracellular | 2.7.8.- | MetaCyc_GJ5G_4832_MONOMER | -
MNXR36198_i | UDP-N-acetylmuramoyl-L-alanyl-gamma-D-glutamyl-L-lysyl-D-alanyl-D-alanine(3-) + ditrans,octacis-undecaprenyl phosphate <-> undecaprenyldiphosphonato-N-acetylmuramoyl-L-alanyl-D-gamma-glutamyl-L-lysyl-D-alanyl-D-alanine + UMP(2-) | intracellular | 2.7.8.13 | MetaCyc_GJ5G_4832_MONOMER or MetaCyc_GJ5G_3340_MONOMER | -
RXN-14025 | UMP(2-) + H2O <-> uridine + phosphate | intracellular | - | MetaCyc_GJ5G_4443_MONOMER | -
MNXR6175_i | H2O + uridine <-> uracil + aldehydo-D-ribose | intracellular | 3.2.2.3 | - | -
MNXR20082_i | H2O + adenosine <-> adenine + aldehydo-D-ribose | intracellular | 3.2.2.7 | - | -
MNXR24255_i | beta-D-ribose <-> aldehydo-D-ribose | intracellular | - | - | -
MNXR24172_i | H2O + guanosine <-> aldehydo-D-ribose + guanine | intracellular | 3.2.2.1 | - | -
MNXR5507_i | H2O + cytidine <-> aldehydo-D-ribose + cytosine | intracellular | 3.2.2.- | - | -
MNXR63854_i | 7-ammoniomethyl-7-deazaguanine + a guanine34 in tRNA <-> a 7-aminomethyl-7-deazaguanosine34 in tRNA + guanine | intracellular | 2.4.2.29 | MetaCyc_GJ5G_3142_MONOMER | -
MNXR24120_i | 2 H(+) + an epoxyqueuosine34 in tRNA + adenine + L-methionine zwitterion <-> a 7-aminomethyl-7-deazaguanosine34 in tRNA + S-adenosyl-L-methionine | intracellular | 2.4.99.17 | MetaCyc_GJ5G_3141_MONOMER | -
MNXR24277_i | S-adenosyl-L-homocysteine + a methylated ribosomal protein L11 <-> S-adenosyl-L-methionine + a non-methylated ribosomal protein L11 | intracellular | - | MetaCyc_GJ5G_3271_MONOMER | -
MNXR49698_i | S-adenosyl-L-homocysteine + a methylated methyl acceptor <-> S-adenosyl-L-methionine + a demethylated methyl acceptor | intracellular | 2.1.1.- | - | -
MNXR57400_i | H(+) + 5-methyluracil1939 in 23S rRNA + S-adenosyl-L-homocysteine <-> uracil1939 in 23S rRNA + S-adenosyl-L-methionine | intracellular | 2.1.1.190 | MetaCyc_GJ5G_2236_MONOMER | -
MNXR62389_i | S-adenosyl-L-homocysteine + malonyl-CoA methyl ester <-> S-adenosyl-L-methionine + malonyl-CoA | intracellular | 2.1.1.197 | - | -
MNXR61852_i | H(+) + ADP + phosphate + malonyl-CoA <-> acetyl-CoA(4-) + ATP + bicarbonate | intracellular | 6.4.1.2 | MetaCyc_GJ5G_4494_MONOMER or MetaCyc_GJ5G_3269_MONOMER or MetaCyc_GJ5G_1132_MONOMER or MetaCyc_GJ5G_2622_MONOMER | -
MNXR20175_i | H(+) + a carboxylated-biotinylated [BCCP dimer] + ADP + phosphate <-> ATP + bicarbonate + a biotinylated [BCCP dimer] | intracellular | 6.3.4.14 | MetaCyc_GJ5G_633_MONOMER or MetaCyc_GJ5G_1809_MONOMER or MetaCyc_GJ5G_3270_MONOMER | -
MNXR6776_i | oxaloacetate + phosphate <-> bicarbonate + phosphoenolpyruvate | intracellular | 4.1.1.31 | MetaCyc_GJ5G_2936_MONOMER | -
MNXR61460_i | H(+) + NADH(2-) + bicarbonate + propanoyl-CoA <-> CoA + H2O + 2-methyl-3-oxopropanoate + NAD(+) | intracellular | 1.2.1.27 | MetaCyc_GJ5G_211_MONOMER | -
MNXR37719_i | 5,6,7,8-tetrahydrobiopterin + NAD(+) <-> H(+) + NADH(2-) + 7,8-dihydrobiopterin | intracellular | 1.5.1.- | MetaCyc_GJ5G_4116_MONOMER | -
MNXR37718_i | 4a-hydroxytetrahydrobiopterin <-> H2O + 7,8-dihydrobiopterin | intracellular | 4.2.1.96 | MetaCyc_GJ5G_3784_MONOMER | -
MNXR26379_i | 2 H(+) + NADH(2-) + urate <-> 9H-xanthine + H2O + NAD(+) | intracellular | 1.17.1.4 | MetaCyc_GJ5G_931_MONOMER or MetaCyc_GJ5G_932_MONOMER or MetaCyc_GJ5G_1476_MONOMER | -
MNXR6860_i: Cyclopentanol:NAD+ oxidoreductase | H(+) + NADH(2-) + cyclopentanone <-> cyclopentanol + NAD(+) | intracellular | 1.1.1.163, 1.1.1.245 | MetaCyc_GJ5G_6030_MONOMER | -
MNXR63156_i | H(+) + NADH(2-) + isobutyryl-CoA <-> CoA + isobutyraldehyde + NAD(+) | intracellular | 1.2.1.10 | MetaCyc_GJ5G_5703_MONOMER or MetaCyc_GJ5G_1381_MONOMER | -
MNXR22890_i | H(+) + NADH(2-) + isobutyraldehyde <-> isobutanol + NAD(+) | intracellular | 1.1.1.1 | MetaCyc_GJ5G_4719_MONOMER or MetaCyc_GJ5G_5593_MONOMER or MetaCyc_GJ5G_6175_MONOMER or MetaCyc_GJ5G_5254_MONOMER or MetaCyc_GJ5G_5425_MONOMER or MetaCyc_GJ5G_6063_MONOMER or MetaCyc_GJ5G_1140_MONOMER | -
MNXR10015_i: L-iditol:NAD+ 2-oxidoreductase | H(+) + NADH(2-) + L-sorbopyranose <-> L-iditol + NAD(+) | intracellular | 1.1.1.14 | MetaCyc_GJ5G_1368_MONOMER | -
MNXR21907_i | H(+) + NADH(2-) + keto-D-fructose <-> D-glucitol + NAD(+) | intracellular | 1.1.1.14 | MetaCyc_GJ5G_1368_MONOMER | -
MNXR61443_i | H(+) + NADH(2-) + 2-methylacetoacetyl-CoA(4-) <-> 2-methyl-3-hydroxybutyryl-CoA + NAD(+) | intracellular | 1.1.1.178 | MetaCyc_GJ5G_5938_MONOMER | -
MNXR64201_i | H2O + 2-methylbut-2-enoyl-CoA <-> 2-methyl-3-hydroxybutyryl-CoA | intracellular | 4.2.1.17 | MetaCyc_GJ5G_5862_MONOMER or MetaCyc_GJ5G_6037_MONOMER or MetaCyc_GJ5G_6078_MONOMER or MetaCyc_GJ5G_4208_MONOMER or MetaCyc_GJ5G_4530_MONOMER or MetaCyc_GJ5G_4660_MONOMER or MetaCyc_GJ5G_4895_MONOMER or MetaCyc_GJ5G_5585_MONOMER or MetaCyc_GJ5G_5599_MONOMER or MetaCyc_GJ5G_5637_MONOMER or MetaCyc_GJ5G_5642_MONOMER or MetaCyc_GJ5G_5646_MONOMER or MetaCyc_GJ5G_5936_MONOMER or MetaCyc_GJ5G_6015_MONOMER or MetaCyc_GJ5G_6020_MONOMER or MetaCyc_GJ5G_6027_MONOMER or MetaCyc_GJ5G_6155_MONOMER or MetaCyc_GJ5G_6313_MONOMER or MetaCyc_GJ5G_82_MONOMER or MetaCyc_GJ5G_115_MONOMER or MetaCyc_GJ5G_398_MONOMER or MetaCyc_GJ5G_401_MONOMER or MetaCyc_GJ5G_872_MONOMER or MetaCyc_GJ5G_1015_MONOMER or MetaCyc_GJ5G_1278_MONOMER or MetaCyc_GJ5G_1808_MONOMER or MetaCyc_GJ5G_2338_MONOMER or MetaCyc_GJ5G_2517_MONOMER or MetaCyc_GJ5G_2775_MONOMER or MetaCyc_GJ5G_2984_MONOMER or MetaCyc_GJ5G_3379_MONOMER or MetaCyc_GJ5G_3380_MONOMER or MetaCyc_GJ5G_3656_MONOMER or MetaCyc_GJ5G_3716_MONOMER | -
MNXR32040_i: (S)-3-methyl-2-oxopentanoate:NAD+ 2-oxidoreductase (CoA-methylbutanoylating) | CoA + (S)-3-methyl-2-oxovalerate + NAD(+) <-> NADH(2-) + CO(2) + 2-methylbutanoyl-CoA | intracellular | 1.2.1.-, 1.2.1.25 | MetaCyc_GJ5G_4564_MONOMER | -
MNXR37192_i | 2-methylbutanoyl-CoA + an [apo BCAA dehydrogenase E2 protein] N6-dihydrolipoyl-L-lysine <-> [lipoamide acyltransferase] N6-S-[2-methylbutanoyl]dihydrolipoyl-L-lysine + CoA | intracellular | 2.3.1.168 | - | -
MNXR20554_i | (S)-3-methyl-2-oxovalerate + an [apo BCAA dehydrogenase E2 protein] N6-lipoyl-L-lysine <-> [lipoamide acyltransferase] N6-S-[2-methylbutanoyl]dihydrolipoyl-L-lysine + CO(2) | intracellular | 1.2.4.4 | MetaCyc_GJ5G_4563_MONOMER | -
MNXR61836_i | H(+) + glycine + succinyl-CoA <-> CoA + CO(2) + 5-aminolevulinate | intracellular | 2.3.1.37 | MetaCyc_GJ5G_5276_MONOMER | -
MNXR63862_i | H(+) + (R)-methylmalonyl-CoA <-> CO(2) + propanoyl-CoA | intracellular | 4.1.1.41 | - | -
MNXR62082_i | phosphate + propanoyl-CoA <-> CoA + propanoyl phosphate | intracellular | 2.3.1.- | MetaCyc_GJ5G_2586_MONOMER | -
MNXR61505_i | CoA + 3alpha,7alpha,12alpha-trihydroxy-24-oxo-5beta-cholestan-26-oyl-CoA(4-) <-> choloyl-CoA + propanoyl-CoA | intracellular | 2.3.1.176 | MetaCyc_GJ5G_3881_MONOMER or MetaCyc_GJ5G_5603_MONOMER or MetaCyc_GJ5G_2774_MONOMER | -
MNXR62075_i | ADP + phosphate + propanoyl-CoA <-> CoA + ATP + propionate | intracellular | 6.2.1.13 | MetaCyc_GJ5G_4327_MONOMER or MetaCyc_GJ5G_873_MONOMER | -
MNXR63861_i | propionate + succinyl-CoA <-> succinate(2-) + propanoyl-CoA | intracellular | 2.8.3.- | MetaCyc_GJ5G_5373_MONOMER | -
MNXR62672_i | CoA + 3,24-dioxocholest-4-en-26-oyl-CoA <-> 3-oxochol-4-en-24-oyl-CoA + propanoyl-CoA | intracellular | 2.3.1.176 | MetaCyc_GJ5G_3881_MONOMER or MetaCyc_GJ5G_5603_MONOMER or MetaCyc_GJ5G_2774_MONOMER | -
MNXR62675_i | H(+) + NADH(2-) + propanoyl-CoA <-> CoA + NAD(+) + propanal | intracellular | 1.2.1.- | MetaCyc_GJ5G_1381_MONOMER | -
MNXR22908_i | H(+) + NADH(2-) + 2-methylbutanal <-> 2-methylbutan-1-ol + NAD(+) | intracellular | 1.1.1.1 | MetaCyc_GJ5G_4719_MONOMER or MetaCyc_GJ5G_5593_MONOMER or MetaCyc_GJ5G_6175_MONOMER or MetaCyc_GJ5G_5254_MONOMER or MetaCyc_GJ5G_5425_MONOMER or MetaCyc_GJ5G_6063_MONOMER or MetaCyc_GJ5G_1140_MONOMER | -
MNXR21032_i | H(+) + NADH(2-) + (5-hydroxyindol-3-yl)acetaldehyde <-> NAD(+) + 5-hydroxytryptophol | intracellular | 1.1.1.1 | MetaCyc_GJ5G_4719_MONOMER or MetaCyc_GJ5G_5593_MONOMER or MetaCyc_GJ5G_6175_MONOMER or MetaCyc_GJ5G_5254_MONOMER or MetaCyc_GJ5G_5425_MONOMER or MetaCyc_GJ5G_6063_MONOMER or MetaCyc_GJ5G_1140_MONOMER | -
MNXR22689_i | H(+) + NADH(2-) + 3-indoleglycolaldehyde <-> NAD(+) + indole-3-glycol | intracellular | 1.1.1.1 | MetaCyc_GJ5G_4719_MONOMER or MetaCyc_GJ5G_5593_MONOMER or MetaCyc_GJ5G_6175_MONOMER or MetaCyc_GJ5G_5254_MONOMER or MetaCyc_GJ5G_5425_MONOMER or MetaCyc_GJ5G_6063_MONOMER or MetaCyc_GJ5G_1140_MONOMER | -
MNXR16261_i: 3-Methylbutanol:NAD(P) oxidoreductase | H(+) + NADH(2-) + 3-methylbutanal <-> isoamylol + NAD(+) | intracellular | 1.1.1.1, 1.1.1.265 | MetaCyc_GJ5G_4719_MONOMER or MetaCyc_GJ5G_5593_MONOMER or MetaCyc_GJ5G_6175_MONOMER or MetaCyc_GJ5G_5254_MONOMER or MetaCyc_GJ5G_5425_MONOMER or MetaCyc_GJ5G_6063_MONOMER or MetaCyc_GJ5G_1140_MONOMER | -
RXN66-478 | phytol + NAD(+) <-> phytenal: C20H38O + NADH(2-) + H(+) | intracellular | - | MetaCyc_GJ5G_4719_MONOMER or MetaCyc_GJ5G_5593_MONOMER or MetaCyc_GJ5G_6175_MONOMER | -
MNXR8926_i: Secondary_alcohol:NAD+ oxidoreductase | H(+) + NADH(2-) + ketone <-> a secondary alcohol + NAD(+) | intracellular | 1.1.1.1, 1.1.1.- | MetaCyc_GJ5G_4719_MONOMER or MetaCyc_GJ5G_5593_MONOMER or MetaCyc_GJ5G_6175_MONOMER or MetaCyc_GJ5G_5254_MONOMER or MetaCyc_GJ5G_5425_MONOMER or MetaCyc_GJ5G_6063_MONOMER or MetaCyc_GJ5G_1140_MONOMER | -
MNXR22914_i | H(+) + NADH(2-) + 3-methylthiopropanal <-> 3-methylthiopropanol + NAD(+) | intracellular | 1.1.1.1 | MetaCyc_GJ5G_4719_MONOMER or MetaCyc_GJ5G_5593_MONOMER or MetaCyc_GJ5G_6175_MONOMER or MetaCyc_GJ5G_5254_MONOMER or MetaCyc_GJ5G_5425_MONOMER or MetaCyc_GJ5G_6063_MONOMER or MetaCyc_GJ5G_1140_MONOMER | -
MNXR21100_i | H(+) + NADH(2-) + 3-methoxy-4-hydroxyphenylglycolaldehyde <-> 3-methoxy-4-hydroxyphenylglycol + NAD(+) | intracellular | 1.1.1.1 | MetaCyc_GJ5G_4719_MONOMER or MetaCyc_GJ5G_5593_MONOMER or MetaCyc_GJ5G_6175_MONOMER or MetaCyc_GJ5G_5254_MONOMER or MetaCyc_GJ5G_5425_MONOMER or MetaCyc_GJ5G_6063_MONOMER or MetaCyc_GJ5G_1140_MONOMER | -
RXN66-479 | phytenal: C20H38O + NAD(+) + H2O <-> phytenate: C20H37O2 + NADH(2-) + 2 H(+) | intracellular | - | MetaCyc_GJ5G_4029_MONOMER or MetaCyc_GJ5G_5620_MONOMER or MetaCyc_GJ5G_6031_MONOMER or MetaCyc_GJ5G_6062_MONOMER or MetaCyc_GJ5G_160_MONOMER or MetaCyc_GJ5G_702_MONOMER or MetaCyc_GJ5G_1693_MONOMER or MetaCyc_GJ5G_2000_MONOMER or MetaCyc_GJ5G_3428_MONOMER | -
MNXR64144_i | H2O + fatty aldehyde + NAD(+) <-> 2 H(+) + NADH(2-) + a 2,3,4-saturated fatty acid | intracellular | 1.2.1.- | MetaCyc_GJ5G_4029_MONOMER or MetaCyc_GJ5G_5620_MONOMER or MetaCyc_GJ5G_6031_MONOMER or MetaCyc_GJ5G_6062_MONOMER or MetaCyc_GJ5G_160_MONOMER or MetaCyc_GJ5G_702_MONOMER or MetaCyc_GJ5G_1693_MONOMER or MetaCyc_GJ5G_2000_MONOMER or MetaCyc_GJ5G_3428_MONOMER | -
MNXR64197_i | H2O + a 2,3,4-saturated fatty acyl CoA <-> H(+) + CoA + a 2,3,4-saturated fatty acid | intracellular | 3.1.2.2 | - | -
MNXR61858_i | diphosphate(3-) + AMP + a 2,3,4-saturated fatty acyl CoA <-> CoA + ATP + a 2,3,4-saturated fatty acid | intracellular | 6.2.1.3 | MetaCyc_GJ5G_4493_MONOMER or MetaCyc_GJ5G_4903_MONOMER or MetaCyc_GJ5G_5869_MONOMER or MetaCyc_GJ5G_5944_MONOMER or MetaCyc_GJ5G_6023_MONOMER or MetaCyc_GJ5G_1954_MONOMER or MetaCyc_GJ5G_219_MONOMER or MetaCyc_GJ5G_1280_MONOMER or MetaCyc_GJ5G_2811_MONOMER or MetaCyc_GJ5G_3357_MONOMER or MetaCyc_GJ5G_3438_MONOMER | -
MNXR24001_i | H2O + NAD(+) + 3-dimethylsulfoniopropionaldehyde <-> 2 H(+) + NADH(2-) + S,S-dimethyl-beta-propiothetin | intracellular | 1.2.1.3 | MetaCyc_GJ5G_4029_MONOMER or MetaCyc_GJ5G_5620_MONOMER or MetaCyc_GJ5G_6031_MONOMER or MetaCyc_GJ5G_6062_MONOMER or MetaCyc_GJ5G_160_MONOMER or MetaCyc_GJ5G_702_MONOMER or MetaCyc_GJ5G_1693_MONOMER or MetaCyc_GJ5G_2000_MONOMER or MetaCyc_GJ5G_3428_MONOMER | -
MNXR22555_i | H2O + D-glyceraldehyde 3-phosphate + NAD(+) <-> 2 H(+) + NADH(2-) + 3-phospho-D-glycerate | intracellular | 1.2.1.3 | MetaCyc_GJ5G_4029_MONOMER or MetaCyc_GJ5G_5620_MONOMER or MetaCyc_GJ5G_6031_MONOMER or MetaCyc_GJ5G_6062_MONOMER or MetaCyc_GJ5G_160_MONOMER or MetaCyc_GJ5G_702_MONOMER or MetaCyc_GJ5G_1693_MONOMER or MetaCyc_GJ5G_2000_MONOMER or MetaCyc_GJ5G_3428_MONOMER | -
MNXR62414_i | 2 H(+) + NADH(2-) + (2-trans-6-trans)-farnesoate <-> (2E,6E)-farnesal + H2O + NAD(+) | intracellular | 1.2.1.3 | MetaCyc_GJ5G_4029_MONOMER or MetaCyc_GJ5G_5620_MONOMER or MetaCyc_GJ5G_6031_MONOMER or MetaCyc_GJ5G_6062_MONOMER or MetaCyc_GJ5G_160_MONOMER or MetaCyc_GJ5G_702_MONOMER or MetaCyc_GJ5G_1693_MONOMER or MetaCyc_GJ5G_2000_MONOMER or MetaCyc_GJ5G_3428_MONOMER | -
MNXR3956_i: 3-methyl-2-oxobutanoate:NAD+ oxidoreductase (CoA-mehtylpropanoylating) | CoA + 3-methyl-2-oxobutanoate + NAD(+) <-> NADH(2-) + CO(2) + isobutyryl-CoA | intracellular | 1.2.1.25 | MetaCyc_GJ5G_4564_MONOMER | -
MNXR37790_i | a 3-oxo-petroslinoyl-[acp] + CO(2) + holo-[acyl-carrier protein] <-> a Δ4-hexadecenoyl-[acp] + a malonyl-[acp] | intracellular | - | - | -
MNXR37931_i | a cis-Δ3-decenoyl-[acp] + a malonyl-[acp] <-> a 3-oxo-cis-Δ5-dodecenoyl-[acp] + CO(2) + holo-[acyl-carrier protein] | intracellular | - | - | -
MNXR24130_i | H(+) + a 3-oxo-cis-Δ5-dodecenoyl-[acp] + NADPH <-> a 3R-hydroxy cis Δ5-dodecenoyl-[acp] + NADP(+) | intracellular | 1.1.1.100 | MetaCyc_GJ5G_4859_MONOMER or MetaCyc_GJ5G_700_MONOMER or MetaCyc_GJ5G_3880_MONOMER or MetaCyc_GJ5G_4069_MONOMER or MetaCyc_GJ5G_4404_MONOMER or MetaCyc_GJ5G_4835_MONOMER or MetaCyc_GJ5G_5108_MONOMER or MetaCyc_GJ5G_5434_MONOMER or MetaCyc_GJ5G_5516_MONOMER or MetaCyc_GJ5G_5615_MONOMER or MetaCyc_GJ5G_5785_MONOMER or MetaCyc_GJ5G_5786_MONOMER or MetaCyc_GJ5G_5881_MONOMER or MetaCyc_GJ5G_6040_MONOMER or MetaCyc_GJ5G_1394_MONOMER or MetaCyc_GJ5G_2016_MONOMER or MetaCyc_GJ5G_2029_MONOMER or MetaCyc_GJ5G_2583_MONOMER or MetaCyc_GJ5G_2686_MONOMER or MetaCyc_GJ5G_2693_MONOMER or MetaCyc_GJ5G_2776_MONOMER or MetaCyc_GJ5G_3262_MONOMER | -
MNXR24131_i | a trans-Δ3-cis-Δ5-dodecenoyl-[acp] + H2O <-> a 3R-hydroxy cis Δ5-dodecenoyl-[acp] | intracellular | 4.2.1.59 | - | -
MNXR20967_i | H(+) + a trans-Δ3-cis-Δ7-tetradecenoyl-[acp] + NADPH <-> a cis-Δ7-tetradecenoyl-[acp] + NADP(+) | intracellular | 1.3.1.10 | - | -
MNXR37316_i | a 3-oxo-cis-Δ9-hexadecenoyl-[acp] + CO(2) + holo-[acyl-carrier protein] <-> a cis-Δ7-tetradecenoyl-[acp] + a malonyl-[acp] | intracellular | 2.3.1.41 | - | -
MNXR64084_i | a cis-delta15-C34:1-[acp] + a malonyl-[acp] <-> a cis-delta17-3-oxo-C36:1-[acp] + CO(2) + holo-[acyl-carrier protein] | intracellular | 2.3.1.41 | MetaCyc_GJ5G_4833_MONOMER or MetaCyc_GJ5G_4836_MONOMER or MetaCyc_GJ5G_2581_MONOMER or MetaCyc_GJ5G_2585_MONOMER | -
MNXR64086_i | H(+) + a cis-delta17-3-oxo-C36:1-[acp] + NADPH <-> a cis-delta17-3-hydroxyC36:1-[acp] + NADP(+) | intracellular | 1.1.1.100 | MetaCyc_GJ5G_4859_MONOMER or MetaCyc_GJ5G_700_MONOMER | -
MNXR20971_i | H(+) + a trans-Δ3-cis-Δ9-hexadecenoyl-[acp] + NADPH <-> NADP(+) + a palmitoleoyl-[acp] | intracellular | 1.3.1.10 | - | -
MNXR37224_i | (KDO)2-(palmitoleoyl)-lipid IVA + holo-[acyl-carrier protein] <-> a palmitoleoyl-[acp] + (KDO)2-lipid IVA | intracellular | 2.3.1.- | - | -
MNXR24189_i | H(+) + heptosyl-Kdo2-lipid IVA + ADP <-> (KDO)2-lipid IVA + ADP-L-glycero-beta-D-manno-heptose | intracellular | - | MetaCyc_GJ5G_2363_MONOMER | -
MNXR37951_i | H(+) + ADP + (heptosyl)2-Kdo2-lipid A <-> ADP-L-glycero-beta-D-manno-heptose + heptosyl-Kdo2-lipid A | intracellular | 2.-.-.- | MetaCyc_GJ5G_513_MONOMER or MetaCyc_GJ5G_2898_MONOMER | -
MNXR37953_i | 2 H(+) + ADP-L-glycero-beta-D-manno-heptose + Kdo2-lipid A(6-) <-> ADP + heptosyl-Kdo2-lipid A | intracellular | 2.4.-.- | MetaCyc_GJ5G_2363_MONOMER | -
MNXR37961_i | H(+) + ADP + lipid A-core <-> ADP-L-glycero-beta-D-manno-heptose + galactosyl-(glucosyl)3-(heptosyl)3-Kdo2-lipid A-bisphosphate | intracellular | 2.4.-.- | - | -
MNXR63881_i | H(+) + UDP + galactosyl-(glucosyl)3-(heptosyl)3-Kdo2-lipid A-bisphosphate <-> UDP-D-glucose(2-) + galactosyl-(glucosyl)2-(heptosyl)3-Kdo2-lipid A-bisphosphate | intracellular | 2.4.1.58 | - | -
MNXR63880_i | H(+) + UDP + galactosyl-(glucosyl)2-(heptosyl)3-Kdo2-lipid A-bisphosphate <-> UDP-D-glucose(2-) + galactosyl-glucosyl-(heptosyl)3-Kdo2-lipid A-bisphosphate | intracellular | 2.4.1.73 | - | -
MNXR63879_i | H(+) + UDP + galactosyl-glucosyl-(heptosyl)3-Kdo2-lipid A-bisphosphate <-> UDP-alpha-D-galactose + glucosyl-(heptosyl)3-Kdo2-lipid A-bisphosphate | intracellular | 2.4.1.44 | - | -
MNXR37957_i | H(+) + ADP + glucosyl-(heptosyl)3-Kdo2-lipid A-bisphosphate <-> ATP + glucosyl-(heptosyl)3-Kdo2-lipid A-phosphate | intracellular | 2.7.1.- | - | -
MNXR37956_i | H(+) + ADP + glucosyl-(heptosyl)3-Kdo2-lipid A-phosphate <-> ADP-L-glycero-beta-D-manno-heptose + glucosyl-(heptosyl)2-Kdo2-lipid A-phosphate | intracellular | 2.4.-.- | - | -
MNXR37955_i | H(+) + ADP + glucosyl-(heptosyl)2-Kdo2-lipid A-phosphate <-> ATP + glucosyl-(heptosyl)2-Kdo2-lipid A | intracellular | 2.7.1.- | - | -
MNXR63878_i | H(+) + UDP + glucosyl-(heptosyl)2-Kdo2-lipid A <-> UDP-D-glucose(2-) + (heptosyl)2-Kdo2-lipid A | intracellular | 2.4.1.- | - | -
MNXR61900_i | H(+) + UDP + D-glucosyl-N-acylsphingosine <-> N-acylsphingosine + UDP-D-glucose(2-) | intracellular | 2.4.1.80 | MetaCyc_GJ5G_3650_MONOMER | -
MNXR63387_i | H(+) + UDP + D-glucosyl-N-acylsphingosine <-> UDP-D-glucose(2-) + a plant ceramide (I) | intracellular | 2.4.1.80 | MetaCyc_GJ5G_3650_MONOMER | -
MNXR61899_i | cellulose + UDP <-> cellulose + UDP-D-glucose(2-) | intracellular | 2.4.1.12 | MetaCyc_GJ5G_2390_MONOMER or MetaCyc_GJ5G_2392_MONOMER or MetaCyc_GJ5G_1823_MONOMER or MetaCyc_GJ5G_2396_MONOMER | -
MNXR61898_i | GDP(2-) + a 1,4-β-D-glucan <-> cellulose + GDP-D-glucose | intracellular | 2.4.1.29 | MetaCyc_GJ5G_2392_MONOMER | -
MNXR49662_i | cellodextrin <-> cellulose + H2O | intracellular | 3.2.1.4 | MetaCyc_GJ5G_2391_MONOMER | -
MNXR61626_i | H(+) + NADPH + acetoacetyl-CoA <-> (S)-3-hydroxybutanoyl-CoA(4-) + NADP(+) | intracellular | 1.1.1.157 | MetaCyc_GJ5G_217_MONOMER or MetaCyc_GJ5G_1016_MONOMER | -
MNXR62429_i | H(+) + NADH(2-) + acetoacetyl-CoA <-> (S)-3-hydroxybutanoyl-CoA(4-) + NAD(+) | intracellular | 1.1.1.35 | MetaCyc_GJ5G_2339_MONOMER | -
MNXR64148_i | H2O + fatty aldehyde + NAD(+) <-> 2 H(+) + NADH(2-) + a straight chain 2,3,4-saturated fatty acid | intracellular | 1.2.1.- | - | -
MNXR64149_i | diphosphate(3-) + AMP + a straight chain 2,3,4-saturated fatty acyl CoA <-> CoA + ATP + a straight chain 2,3,4-saturated fatty acid | intracellular | 6.2.1.- | MetaCyc_GJ5G_4493_MONOMER or MetaCyc_GJ5G_4903_MONOMER or MetaCyc_GJ5G_5869_MONOMER or MetaCyc_GJ5G_6023_MONOMER or MetaCyc_GJ5G_1954_MONOMER | -
MNXR16307_i: 4-(phosphonooxy)threonine:NAD oxidoreductase | NADH(2-) + 3-ammonio-2-oxopropyl phosphate(1-) + CO(2) <-> 4-(phosphonooxy)-L-threonine + NAD(+) | intracellular | 1.1.1.262 | MetaCyc_GJ5G_455_MONOMER or MetaCyc_GJ5G_2761_MONOMER | -
RXN-13872 | NAD(+) <-> cyclic ADP-ribose: C15H20N5O13P2 + nicotinamide | intracellular | - | - | -
RXN-13873 | cyclic ADP-ribose: C15H20N5O13P2 + H2O <-> ADP-D-ribose + H(+) | intracellular | - | - | -
MNXR20352_i | H(+) + 2 a reduced [2Fe-2S] ferredoxin + NAD(+) <-> NADH(2-) + 2 an oxidized [2Fe-2S] ferredoxin | intracellular | 1.18.1.3 | MetaCyc_GJ5G_5361_MONOMER or MetaCyc_GJ5G_1372_MONOMER or MetaCyc_GJ5G_3056_MONOMER or MetaCyc_GJ5G_3220_MONOMER | -
MNXR22092_i | H(+) + a reduced 2[4Fe-4s] ferredoxin + NAD(+) <-> NADH(2-) + an oxidized 2[4Fe-4s] ferredoxin | intracellular | 1.18.1.3 | MetaCyc_GJ5G_5361_MONOMER or MetaCyc_GJ5G_1372_MONOMER or MetaCyc_GJ5G_3056_MONOMER or MetaCyc_GJ5G_3220_MONOMER | -
MNXR22320_i | H(+) + NADH(2-) + 3,24-dioxocholest-4-en-26-oyl-CoA <-> NAD(+) + 24-hydroxy-3-oxocholest-4-en-26-oyl-CoA | intracellular | 1.1.1.35 | MetaCyc_GJ5G_2339_MONOMER or MetaCyc_GJ5G_5042_MONOMER or MetaCyc_GJ5G_5602_MONOMER or MetaCyc_GJ5G_5647_MONOMER or MetaCyc_GJ5G_554_MONOMER | -
MNXR56599_i: phosphonate:NAD+ oxidoreductase | H(+) + NADH(2-) + phosphate <-> phosphonate(1-) + H2O + NAD(+) | intracellular | 1.20.1.1 | MetaCyc_GJ5G_3195_MONOMER | -
MNXR22345_i | H(+) + NADH(2-) + 3-[(3aS,4S,5R,7aS)-5-hydroxy-7a-methyl-1-oxo-octahydro-1H-inden-4-yl]-3-oxopropanoyl-CoA <-> NAD(+) + 3-[(3aS,4S,5R,7aS)-5-hydroxy-7a-methyl-1-oxo-octahydro-1H-inden-4-yl]-3-hydroxypropanoyl-CoA | intracellular | 1.1.1.35 | MetaCyc_GJ5G_2339_MONOMER or MetaCyc_GJ5G_5042_MONOMER or MetaCyc_GJ5G_5602_MONOMER or MetaCyc_GJ5G_5647_MONOMER or MetaCyc_GJ5G_554_MONOMER | -